1134454.3 (emmamglass/PATHGENN): Fatty acid biosynthesis
Organism: Cutibacterium acnes HL096PA1
34 reactions and 11 genes.
The model file names no subsystems; reactions are grouped by the subsystem or pathway that their identifiers have in BiGG, VMH, KEGG or MetaCyc, so a group may be only a fragment of its pathway.
Identifiers like caw:Q783_09600 are KEGG genes, often of other species, which seem to stand in for this genome's matching genes.

- NADP + R-3-hydroxypalmitoyl-acyl-carrierprotein- + 2 H+ <-> NADPH + 3-oxohexadecanoyl-acp in the cytosol. (3R)-3-Hydroxypalmitoyl-[acyl-carrier-protein]:NADP+ oxidoreductase (EC 1.1.1.100, 2.3.1.85, 2.3.1.86), encoded by caw:Q783_09600 or rain:Rai3103_16525 or pak:HMPREF0675_4872 or pbv:AR543_00465.
- Myristoyl-ACP + Malonyl-acyl-carrierprotein- <-> CO2 + 3-oxohexadecanoyl-acp + ACP in the cytosol. 3-oxoacyl-[acyl-carrier-protein] synthase (EC 2.3.1.179, 2.3.1.180, 2.3.1.41), encoded by pac:PPA0980.
- Malonyl-acyl-carrierprotein- + Butyryl-ACP <-> CO2 + 3-Oxohexanoyl-[acp] + ACP in the cytosol. 3-oxo-hexanoyl-[acyl-carrier protein] synthase (EC 2.3.1.179, 2.3.1.180, 2.3.1.41), encoded by pac:PPA0980.
- D-3-Hydroxyhexanoyl-[acp] + NADP <-> 3-Oxohexanoyl-[acp] + NADPH in the cytosol. 3-Hydroxyhexanoyl-[Acyl-Carrier Protein] Reductase (EC 1.1.1.100, 2.3.1.85, 2.3.1.86), encoded by caw:Q783_09600 or rain:Rai3103_16525 or pak:HMPREF0675_4872 or pbv:AR543_00465.
- Octanoyl-ACP + Malonyl-acyl-carrierprotein- <-> CO2 + 3-oxodecanoyl-acp + ACP in the cytosol. 3-oxo-decanoyl-[acyl-carrier protein] synthase (EC 2.3.1.179, 2.3.1.180, 2.3.1.41), encoded by pac:PPA0980.
- (R)-3-Hydroxydecanoyl-[acyl-carrier protein] + NADP <-> 3-oxodecanoyl-acp + NADPH + H+ in the cytosol. (3R)-3-Hydroxydecanoyl-[acyl-carrier-protein]:NADP+ oxidoreductase (EC 1.1.1.100, 2.3.1.85, 2.3.1.86), encoded by caw:Q783_09600 or rain:Rai3103_16525 or pak:HMPREF0675_4872 or pbv:AR543_00465.
- Dodecanoyl-ACP + Malonyl-acyl-carrierprotein- <-> CO2 + 3-oxotetradecanoyl-acp + ACP in the cytosol. Beta-Ketoacyl-Acp Synthetase (EC 2.3.1.179, 2.3.1.180, 2.3.1.41), encoded by pac:PPA0980.
- HMA + NADP <-> 3-oxotetradecanoyl-acp + NADPH in the cytosol. 3-Oxo-Meristoyl-[Acyl-Carrier Protein] Reductase (EC 1.1.1.100, 2.3.1.85, 2.3.1.86), encoded by caw:Q783_09600 or rain:Rai3103_16525 or pak:HMPREF0675_4872 or pbv:AR543_00465.
- H+ + Hexanoyl-ACP + Malonyl-acyl-carrierprotein- <-> CO2 + 3-oxooctanoyl-acp + ACP in the cytosol. 3-oxo-octanoyl-[acyl-carrier protein] synthase (EC 2.3.1.179, 2.3.1.180, 2.3.1.41), encoded by pac:PPA0980.
- (R)-3-Hydroxyoctanoyl-[acyl-carrier protein] + NADP <-> 3-oxooctanoyl-acp + NADPH + H+ in the cytosol. (3R)-3-Hydroxyoctanoyl-[acyl-carrier-protein]:NADP+ oxidoreductase (EC 1.1.1.100, 2.3.1.85, 2.3.1.86), encoded by caw:Q783_09600 or rain:Rai3103_16525 or pak:HMPREF0675_4872 or pbv:AR543_00465.
- Acetyl-ACP + Malonyl-acyl-carrierprotein- <-> CO2 + Acetoacetyl-ACP + ACP in the cytosol. Acetoacetyl-[Acyl-Carrier Protein] Synthase (EC 2.3.1.179, 2.3.1.180, 2.3.1.41), encoded by pac:PPA0980.
- (R)-3-Hydroxybutanoyl-[acyl-carrier protein] + NADP <-> Acetoacetyl-ACP + NADPH in the cytosol. (3R)-3-Hydroxybutanoyl-[acyl-carrier protein]:NADP+ oxidoreductase (EC 1.1.1.100, 2.3.1.85, 2.3.1.86), encoded by caw:Q783_09600 or rain:Rai3103_16525 or pak:HMPREF0675_4872 or pbv:AR543_00465.
- Decanoyl-ACP + Malonyl-acyl-carrierprotein- <-> CO2 + 3-oxododecanoyl-acp + ACP in the cytosol. 3-oxo-dodecanoyl-[acyl-carrier protein] synthase (EC 2.3.1.179, 2.3.1.180, 2.3.1.41), encoded by pac:PPA0980.
- D-3-Hydroxydodecanoyl-[acp] + NADP <-> 3-oxododecanoyl-acp + NADPH in the cytosol. 3-Oxo-Dodecanoyl-[Acyl-Carrier Protein] Reductase (EC 1.1.1.100, 2.3.1.85, 2.3.1.86), encoded by caw:Q783_09600 or rain:Rai3103_16525 or pak:HMPREF0675_4872 or pbv:AR543_00465.
- H+ + hexadecanoyl-acp + Malonyl-acyl-carrierprotein- <-> CO2 + ACP + 3-Oxostearoyl-[acp] in the cytosol. 3-Oxoacyl-[Acyl-Carrier-Protein] Synthase Homolog (EC 2.3.1.-, 2.3.1.179, 2.3.1.41), encoded by pac:PPA0980.
- H+ + Malonyl-CoA + ACP <-> CoA + Malonyl-acyl-carrierprotein- in the cytosol. FabD (EC 2.3.1.39, 2.3.1.85, 2.3.1.86), encoded by pav:TIA2EST22_04895.
- 3-Oxostearoyl-[acp] + NADPH + H+ <-> 3-Hydroxystearoyl-[acp] + NADP in the cytosol. 3-oxoacyl-[acyl-carrier-protein] reductase (EC 1.1.1.100), encoded by caw:Q783_09600 or rain:Rai3103_16525 or pak:HMPREF0675_4872 or pbv:AR543_00465.
- ATP + Acetyl-CoA + H2CO3 -> ADP + Phosphate + H+ + Malonyl-CoA in the cytosol. ACCOACr (EC 6.4.1.2), encoded by pach:PAGK_1648.
- Myristoyl-ACP + NAD <-> (2E)-Tetradecenoyl-[acp] + NADH + 2 H+ in the cytosol. C-acyltransferase(decarboxylating, oxoacyl- and enoyl-reducing) (EC 1.3.1.9, 2.3.1.86), encoded by aab:A4R43_12615.
- NADP + Myristoyl-ACP <-> NADPH + 2 H+ + (2E)-Tetradecenoyl-[acp] in the cytosol. C-acyltransferase(decarboxylating, oxoacyl- and enoyl-reducing and (EC 1.3.1.10, 2.3.1.85), encoded by aab:A4R43_12615.
- Stearoyl-[acyl-carrier protein] + NAD <-> (2E)-Octadecenoyl-[acp] + NADH + H+ in the cytosol. Trans-Octadec-2-Enoyl-[Acyl-Carrier-Protein] Reductase (EC 1.3.1.-, 1.3.1.9), encoded by aab:A4R43_12615.
- Palmitate + ATP + CoA -> Palmitoyl-CoA + PPi + AMP + H+ in the cytosol. Acyl-Coenzyme A Ligase (EC 6.2.1.3), encoded by pak:HMPREF0675_4671 or pach:PAGK_2139 or pac:PPA1724.
- (2E)-Hexadecenoyl-[acp] + NADPH + H+ <-> hexadecanoyl-acp + NADP in the cytosol. Hexadecanoyl-[Acyl-Carrier Protein:Malonyl-Coa (EC 1.3.1.10, 2.3.1.85), encoded by aab:A4R43_12615.
- NAD + hexadecanoyl-acp <-> NADH + H+ + (2E)-Hexadecenoyl-[acp] in the cytosol. 2enoyl-acp reductase (c16:0) (EC 1.3.1.9, 2.3.1.86), encoded by aab:A4R43_12615.
- (2E)-Octenoyl-[acp] + NADPH + H+ <-> NADP + Octanoyl-ACP in the cytosol. Enoyl-[Acyl-Carrier-Protein] Reductase (Nadph) (N-C8:0) (EC 1.3.1.10, 1.3.1.39, 2.3.1.85), encoded by aab:A4R43_12615.
- NAD + Octanoyl-ACP <-> NADH + H+ + (2E)-Octenoyl-[acp] in the cytosol. Trans Oct-2-Enoyl-[Acp] Reductase (EC 1.3.1.9, 2.3.1.86), encoded by aab:A4R43_12615.
- Butyryl-ACP + NAD <-> But-2-enoyl-[acyl-carrier protein] + NADH + 2 H+ in the cytosol. 2enoyl-acp reductase (c4:0) (EC 1.3.1.9, 2.3.1.86), encoded by aab:A4R43_12615.
- NADPH + 2 H+ + But-2-enoyl-[acyl-carrier protein] <-> NADP + Butyryl-ACP in the cytosol. Enoyl-[Acyl-Carrier-Protein] Reductase (Nadph) (N-C4:0) (EC 1.3.1.10), encoded by aab:A4R43_12615.
- Dodecanoyl-ACP + NAD <-> (2E)-Dodecenoyl-[acp] + NADH + 2 H+ in the cytosol. Trans Dodec-2-Enoyl-[Acp] Reductase (EC 1.3.1.9, 2.3.1.86), encoded by aab:A4R43_12615.
- NADPH + 2 H+ + (2E)-Dodecenoyl-[acp] <-> NADP + Dodecanoyl-ACP in the cytosol. Enoyl-[Acyl-Carrier-Protein] Reductase (Nadph) (N-C12:0) (EC 1.3.1.10, 1.3.1.39, 2.3.1.85), encoded by aab:A4R43_12615.
- Decanoyl-ACP + NAD <-> (2E)-Decenoyl-[acp] + NADH + 2 H+ in the cytosol. 2enoyl-acp reductase (c10:0) (EC 1.3.1.9, 2.3.1.86), encoded by aab:A4R43_12615.
- NADPH + 2 H+ + (2E)-Decenoyl-[acp] <-> NADP + Decanoyl-ACP in the cytosol. Enoyl-[Acyl-Carrier-Protein] Reductase (Nadph) (N-C10:0) (EC 1.3.1.10, 2.3.1.85), encoded by aab:A4R43_12615.
- (2E)-Hexenoyl-[acp] + NADPH + H+ <-> Hexanoyl-ACP + NADP in the cytosol. Enoyl-[Acyl-Carrier-Protein] Reductase (Nadph) (N-C6:0) (EC 1.3.1.10, 1.3.1.39, 2.3.1.85), encoded by aab:A4R43_12615.
- NAD + Hexanoyl-ACP <-> NADH + H+ + (2E)-Hexenoyl-[acp] in the cytosol. Trans Hex-2-Enoyl-[Acp]-Reductase (EC 1.3.1.9, 2.3.1.86), encoded by aab:A4R43_12615.

Genes: caw:Q783_09600, rain:Rai3103_16525, pak:HMPREF0675_4872, pbv:AR543_00465, pach:PAGK_1648, aab:A4R43_12615, pak:HMPREF0675_4671, pach:PAGK_2139, pac:PPA1724, pac:PPA0980, pav:TIA2EST22_04895